AGORA2 Salmonella enterica subsp enterica serovar Enteritidis str CDC 2010K 1745: Glutathione metabolism
Organism: Salmonella enterica subsp enterica serovar Enteritidis str CDC 2010K 1745
8 reactions and 12 genes.

reaction | equation | compartment | EC | gene rule | PMID
5GLUP5T1: (5-Glutamyl)-peptide:amino-acid 5-glutamyltransferase | L-3-Cyanoalanine + L-glutamate + H+ ⇌ gamma-Glutamyl-beta-cyanoalanine + H2O | cytosol | 2.3.2.2 | SEEE1745_RS38610 | -
5GLUP5T2: (5-Glutamyl)-peptide:amino-acid 5-glutamyltransferase | L-3-Cyanoalanine + L-glutamate + 2 H+ → gamma-Glutamyl-3-aminopropiononitrile + CO2 + H2O | cytosol | 2.3.2.2 | SEEE1745_RS38610 | -
AMPTASECG: Alanyl Aminopeptidase (Cys-Gly) | L-cysteinylglycine + H2O → L-cysteine + Glycine | cytosol | 3.4.11.1, 3.4.11.2, 3.4.11.23, 3.4.13.-, 3.4.13.18 | SEEE1745_RS28550 or SEEE1745_RS39990 or SEEE1745_RS32275 or SEEE1745_RS30270 or SEEE1745_RS39570 or SEEE1745_RS33460 or (SEEE1745_RS26190 or SEEE1745_RS39570) | -
GLUCYS: Gamma-Glutamylcysteine Synthetase | ATP + L-cysteine + L-glutamate → ADP + gamma-L-Glutamyl-L-cysteine + H+ + phosphate | cytosol | 6.3.2.2 | SEEE1745_RS36430 | -
GTHS: Glutathione Synthetase | ATP + gamma-L-Glutamyl-L-cysteine + Glycine → ADP + Reduced glutathione + H+ + phosphate | cytosol | 6.3.2.3 | SEEE1745_RS35040 | -
GTHP: Glutathione Peroxidase | 2 Reduced glutathione + Hydrogen peroxide → Oxidized glutathione + 2 H2O | cytosol | 1.11.1.9 | SEEE1745_RS44040 | -
GTHRD: glutathione disulfide reductase | 2 Reduced glutathione + NADP+ ⇌ Oxidized glutathione + H+ + NADPH | cytosol | 1.8.1.7 | SEEE1745_RS38385 | -
GGTA: Gamma-glutamyltransferase | L-cysteinylglycine + L-glutamate → Reduced glutathione + H2O | cytosol | 2.3.2.2 | SEEE1745_RS38610 | -